One subsystem of AGORA2 Vibrio fluvialis 560, a genome-scale metabolic model of Vibrio fluvialis 560, version 2.01: 316 reactions (part 1 of 2).

1. meso-2,6-Diaminoheptanedioate diffusion extracellular to periplasm
   meso-2,6-Diaminoheptanedioate [extracellular space] <=> meso-2,6-Diaminoheptanedioate [periplasm]

2. meso-2,6-Diaminoheptanedioate transport via proton symport, reversible, periplasmatic
   meso-2,6-Diaminoheptanedioate [periplasm] + H+ [periplasm] <=> meso-2,6-Diaminoheptanedioate [cytosol] + H+ [cytosol]

3. 2-Hydroxyphenylacetate diffusion extracellular to periplasm
   2-Hydroxyphenylacetate [extracellular space] <=> 2-Hydroxyphenylacetate [periplasm]

4. 2-Hydroxyphenylacetate transport in via proton symport reversible, periplasmatic
   2-Hydroxyphenylacetate [periplasm] + H+ [periplasm] <=> 2-Hydroxyphenylacetate [cytosol] + H+ [cytosol]

5. L-dopa diffusion extracellular to periplasm
   L-dopa [extracellular space] <=> L-dopa [periplasm]

6. L-Dopa transport in via proton symport, periplasmatic
   L-dopa [periplasm] + H+ [periplasm] => L-dopa [cytosol] + H+ [cytosol]

7. 3-methyl-2-oxopentanoate diffusion extracellular to periplasm
   3-methyl-2-oxopentanoate [extracellular space] <=> 3-methyl-2-oxopentanoate [periplasm]

8. 3-Methyl-2-oxopentanoate transport via proton symport reversible, periplasmatic
   3-methyl-2-oxopentanoate [periplasm] + H+ [periplasm] <=> 3-methyl-2-oxopentanoate [cytosol] + H+ [cytosol]

9. 4-Aminobenzoate diffusion extracellular to periplasm
   4-Aminobenzoate [extracellular space] <=> 4-Aminobenzoate [periplasm]

10. 4-aminobenzoic acid transport via proton symport, periplasmatic
   4-Aminobenzoate [periplasm] + H+ [periplasm] => 4-Aminobenzoate [cytosol] + H+ [cytosol]

11. 5-hydroxy-L-tryptophan diffusion extracellular to periplasm
   5-hydroxy-L-tryptophan [extracellular space] <=> 5-hydroxy-L-tryptophan [periplasm]

12. L-Dopa transport in via proton symport, periplasmatic
   5-hydroxy-L-tryptophan [periplasm] + H+ [periplasm] => 5-hydroxy-L-tryptophan [cytosol] + H+ [cytosol]

13. acetaldehyde diffusion extracellular to periplasm
   Acetaldehyde [extracellular space] <=> Acetaldehyde [periplasm]

14. Acetaldehyde Reversible Transport, periplasmatic
   Acetaldehyde [periplasm] <=> Acetaldehyde [cytosol]

15. N-acetyl-D-glucosamine diffusion extracellular to periplasm
   N-acetyl-D-glucosamine [extracellular space] <=> N-acetyl-D-glucosamine [periplasm]

16. N-Acetyl-D-glucosamine transport via PEP:Pyr PTS, periplasmatic
   N-acetyl-D-glucosamine [periplasm] + Phosphoenolpyruvate [cytosol] => N-acetyl-D-glucosamine 6-phosphate(2-) [cytosol] + Pyruvate [cytosol]

17. Transport of Pyruvate Reversible via Proton Symport, periplasmatic
   H+ [periplasm] + Pyruvate [periplasm] <=> H+ [cytosol] + Pyruvate [cytosol]

18. acetate diffusion extracellular to periplasm
   Acetate [extracellular space] <=> Acetate [periplasm]

19. acetate transporter, periplasmatic
   Acetate [periplasm] <=> Acetate [cytosol]

20. Adenosine diffusion extracellular to periplasm
   Adenosine [extracellular space] <=> Adenosine [periplasm]

21. Adenosine Transport Cnt3, periplasmatic
   Adenosine [periplasm] + H+ [periplasm] <=> Adenosine [cytosol] + H+ [cytosol]

22. Adenosylcobalamin diffusion extracellular to periplasm
   Adenosylcobalamin [extracellular space] <=> Adenosylcobalamin [periplasm]

23. Adenosylcobalamin transport via ABC system, periplasmatic
   Adenosylcobalamin [periplasm] + ATP [cytosol] + H2O [cytosol] => Adenosylcobalamin [cytosol] + ADP [cytosol] + H+ [cytosol] + phosphate [cytosol]

24. 2-Oxoglutarate diffusion extracellular to periplasm
   2-Oxoglutarate [extracellular space] <=> 2-Oxoglutarate [periplasm]

25. 2-oxoglutarate reversible transport via symport, periplasmatic
   2-Oxoglutarate [periplasm] + H+ [periplasm] <=> 2-Oxoglutarate [cytosol] + H+ [cytosol]

26. L-alanyl-L-aspartate diffusion extracellular to periplasm
   L-alanyl-L-aspartate [extracellular space] <=> L-alanyl-L-aspartate [periplasm]

27. L-alanyl-L-aspartate transport via ABC system, periplasmatic
   L-alanyl-L-aspartate [periplasm] + ATP [cytosol] + H2O [cytosol] => ADP [cytosol] + L-alanyl-L-aspartate [cytosol] + H+ [cytosol] + phosphate [cytosol]

28. L-alanyl-L-glutamine diffusion extracellular to periplasm
   L-alanyl-L-glutamine [extracellular space] <=> L-alanyl-L-glutamine [periplasm]

29. L-alanyl-L-glutamine transport via ABC system, periplasmatic
   L-alanyl-L-glutamine [periplasm] + ATP [cytosol] + H2O [cytosol] => ADP [cytosol] + L-alanyl-L-glutamine [cytosol] + H+ [cytosol] + phosphate [cytosol]

30. L-alanyl-L-glutamate diffusion extracellular to periplasm
   L-alanyl-L-glutamate [extracellular space] <=> L-alanyl-L-glutamate [periplasm]

31. L-alanyl-L-glutamate transport via ABC system, periplasmatic
   L-alanyl-L-glutamate [periplasm] + ATP [cytosol] + H2O [cytosol] => ADP [cytosol] + L-alanyl-L-glutamate [cytosol] + H+ [cytosol] + phosphate [cytosol]

32. L-alanylglycine diffusion extracellular to periplasm
   L-alanylglycine [extracellular space] <=> L-alanylglycine [periplasm]

33. L-alanylglycine transport via ABC system, periplasmatic
   L-alanylglycine [periplasm] + ATP [cytosol] + H2O [cytosol] => ADP [cytosol] + L-alanylglycine [cytosol] + H+ [cytosol] + phosphate [cytosol]

34. L-alanyl-L-histidine diffusion extracellular to periplasm
   L-alanyl-L-histidine [extracellular space] <=> L-alanyl-L-histidine [periplasm]

35. L-alanyl-L-histidine transport via ABC system, periplasmatic
   L-alanyl-L-histidine [periplasm] + ATP [cytosol] + H2O [cytosol] => ADP [cytosol] + L-alanyl-L-histidine [cytosol] + H+ [cytosol] + phosphate [cytosol]

36. L-alanyl-L-leucine diffusion extracellular to periplasm
   L-alanyl-L-leucine [extracellular space] <=> L-alanyl-L-leucine [periplasm]

37. L-alanyl-L-leucine transport via ABC system, periplasmatic
   L-alanyl-L-leucine [periplasm] + ATP [cytosol] + H2O [cytosol] => ADP [cytosol] + L-alanyl-L-leucine [cytosol] + H+ [cytosol] + phosphate [cytosol]

38. L-alanyl-L-threonine diffusion extracellular to periplasm
   L-alanyl-L-threonine [extracellular space] <=> L-alanyl-L-threonine [periplasm]

39. L-alanyl-L-threonine transport via ABC system, periplasmatic
   L-alanyl-L-threonine [periplasm] + ATP [cytosol] + H2O [cytosol] => ADP [cytosol] + L-alanyl-L-threonine [cytosol] + H+ [cytosol] + phosphate [cytosol]

40. L-alanine diffusion extracellular to periplasm
   L-alanine [extracellular space] <=> L-alanine [periplasm]

41. L-Alanine Reversible Transport via Proton Symport, periplasmatic
   L-alanine [periplasm] + H+ [periplasm] <=> L-alanine [cytosol] + H+ [cytosol]

42. Alanine-Sodium symporter, periplasmatic
   L-alanine [periplasm] + Sodium [periplasm] <=> L-alanine [cytosol] + Sodium [cytosol]

43. L-arabinose diffusion extracellular to periplasm
   L-arabinose [extracellular space] <=> L-arabinose [periplasm]

44. L-arabinose transport via ABC system, periplasmatic, EC 3.6.3.17
   L-arabinose [periplasm] + ATP [cytosol] + H2O [cytosol] => ADP [cytosol] + L-arabinose [cytosol] + H+ [cytosol] + phosphate [cytosol]

45. Arbutin diffusion extracellular to periplasm
   Arbutin [extracellular space] <=> Arbutin [periplasm]

46. arbutin transport via PEP:Pyr PTS, periplasmatic
   Arbutin [periplasm] + Phosphoenolpyruvate [cytosol] => Arbutin 6-phosphate [cytosol] + Pyruvate [cytosol]

47. L-arginine diffusion extracellular to periplasm
   L-arginine [extracellular space] <=> L-arginine [periplasm]

48. L-arginine transport via ABC system, periplasmatic, EC 3.6.3.21
   L-arginine [periplasm] + ATP [cytosol] + H2O [cytosol] => ADP [cytosol] + L-arginine [cytosol] + H+ [cytosol] + phosphate [cytosol]

49. Y+Lat2 Utilized Transport, periplasmatic
   L-arginine [periplasm] + Ornithine [cytosol] <=> L-arginine [cytosol] + Ornithine [periplasm]

50. ornithine transport via ABC system, periplasmatic, EC 3.6.3.21
   ATP [cytosol] + H2O [cytosol] + Ornithine [periplasm] => ADP [cytosol] + H+ [cytosol] + Ornithine [cytosol] + phosphate [cytosol]

51. Ornithine diffusion extracellular to periplasm
   Ornithine [extracellular space] <=> Ornithine [periplasm]

52. arsenite diffusion extracellular to periplasm
   arsenite [extracellular space] <=> arsenite [periplasm]

53. arsenite transport via diffusion, periplasmatic
   arsenite [periplasm] <=> arsenite [cytosol]

54. arsenate diffusion extracellular to periplasm
   arsenate [extracellular space] <=> arsenate [periplasm]

55. Arsenate transport via permease, periplasmatic
   arsenate [periplasm] <=> arsenate [cytosol]

56. L-aspartate diffusion extracellular to periplasm
   L-aspartate [extracellular space] <=> L-aspartate [periplasm]

57. L-aspartate transport via ABC system, periplasmatic, EC 3.6.3.21
   L-aspartate [periplasm] + ATP [cytosol] + H2O [cytosol] => ADP [cytosol] + L-aspartate [cytosol] + H+ [cytosol] + phosphate [cytosol]

58. L-asparate transport via proton symport (3 H), periplasmatic
   L-aspartate [periplasm] + 3 H+ [periplasm] => L-aspartate [cytosol] + 3 H+ [cytosol]

59. Benzamide transport via proton symport, periplasm
   Benzamide [periplasm] + H+ [periplasm] <=> Benzamide [cytosol] + H+ [cytosol]

60. beta-glucuronidase reaction product export Benzoate, periplasmatic
   benzoate [cytosol] => benzoate [periplasm]

61. benzoate diffusion extracellular to periplasm
   benzoate [extracellular space] <=> benzoate [periplasm]

62. calcium(2+) diffusion extracellular to periplasm, EC 3.6.3.8
   calcium(2+) [extracellular space] <=> calcium(2+) [periplasm]

63. Calcium transport via proton antiport, irreversible, periplasmatic
   calcium(2+) [periplasm] + H+ [cytosol] => calcium(2+) [cytosol] + H+ [periplasm]

64. Cob(I)alamin diffusion extracellular to periplasm
   Cob(I)alamin [extracellular space] <=> Cob(I)alamin [periplasm]

65. Cob(1)alamin transport via ABC system, periplasmatic, EC 3.6.3.33
   ATP [cytosol] + Cob(I)alamin [periplasm] + H2O [cytosol] => ADP [cytosol] + Cob(I)alamin [cytosol] + H+ [cytosol] + phosphate [cytosol]

66. Cob(II)alamin diffusion extracellular to periplasm
   Cob(II)alamin [extracellular space] <=> Cob(II)alamin [periplasm]

67. Cob(II)alamin transport via ABC system, periplasmatic
   ATP [cytosol] + Cob(II)alamin [periplasm] + H2O [cytosol] => ADP [cytosol] + Cob(II)alamin [cytosol] + H+ [cytosol] + phosphate [cytosol]

68. cadmium transport out via ABC system, periplasmatic
   ATP [cytosol] + Cadmium [cytosol] + H2O [cytosol] => ADP [cytosol] + Cadmium [periplasm] + H+ [cytosol] + phosphate [cytosol]

69. cadmium transport out via antiport, reversible, periplasmatic
   Cadmium [cytosol] + H+ [periplasm] + potassium [periplasm] <=> Cadmium [periplasm] + H+ [cytosol] + potassium [cytosol]

70. Cadmium diffusion extracellular to periplasm
   Cadmium [extracellular space] <=> Cadmium [periplasm]

71. potassium transport via uniport reversible (facilitated diffusion), periplasmatic
   potassium [periplasm] <=> potassium [cytosol]

72. potassium proton antiporter irreversible, periplasmatic
   H+ [periplasm] + potassium [cytosol] => H+ [cytosol] + potassium [periplasm]

73. potassium diffusion extracellular to periplasm
   potassium [extracellular space] <=> potassium [periplasm]

74. ZN2t4, periplasmatic
   H+ [periplasm] + potassium [periplasm] + Zinc [cytosol] <=> H+ [cytosol] + potassium [cytosol] + Zinc [periplasm]

75. Zinc diffusion extracellular to periplasm
   Zinc [extracellular space] <=> Zinc [periplasm]

76. zinc transport via ABC system, periplasmatic, EC 3.6.3.5
   ATP [cytosol] + H2O [cytosol] + Zinc [periplasm] => ADP [cytosol] + H+ [cytosol] + phosphate [cytosol] + Zinc [cytosol]

77. L-cysteinylglycine diffusion extracellular to periplasm
   L-cysteinylglycine [extracellular space] <=> L-cysteinylglycine [periplasm]

78. L-cysteinylglycine transport via ABC system, periplasmatic
   ATP [cytosol] + L-cysteinylglycine [periplasm] + H2O [cytosol] => ADP [cytosol] + L-cysteinylglycine [cytosol] + H+ [cytosol] + phosphate [cytosol]

79. Choline diffusion extracellular to periplasm
   Choline [extracellular space] <=> Choline [periplasm]

80. choline transport via proton symport, reversible, periplasmatic
   Choline [periplasm] + H+ [periplasm] <=> Choline [cytosol] + H+ [cytosol]

81. Citrate diffusion extracellular to periplasm
   Citrate [extracellular space] <=> Citrate [periplasm]

82. citrate transport in via proton symport, periplasmatic
   Citrate [periplasm] + H+ [periplasm] => Citrate [cytosol] + H+ [cytosol]

83. iron (III) dicitrate transport via ABC system, periplasmatic
   ATP [cytosol] + 2 Citrate [periplasm] + Fe3+ [periplasm] + H2O [cytosol] => ADP [cytosol] + 2 Citrate [cytosol] + Fe3+ [cytosol] + H+ [cytosol] + phosphate [cytosol]

84. Chloride diffusion extracellular to periplasm
   Chloride [extracellular space] <=> Chloride [periplasm]

85. Major Facilitator(MFS) TCDB:2.A.1.14.6, periplasmatic
   Chloride [periplasm] <=> Chloride [cytosol]

86. carbon dioxide diffusion extracellular to periplasm
   CO2 [extracellular space] <=> CO2 [periplasm]

87. CO2 Transporter via Diffusion, periplasmatic
   CO2 [periplasm] <=> CO2 [cytosol]

88. Co2+ diffusion extracellular to periplasm
   Co2+ [extracellular space] <=> Co2+ [periplasm]

89. cobalt transport in/out via permease (no H+), periplasmatic
   Co2+ [cytosol] <=> Co2+ [periplasm]

90. Cu2+ diffusion extracellular to periplasm
   Cu2+ [extracellular space] <=> Cu2+ [periplasm]

91. Copper transport via ABC system, periplasmatic
   ATP [cytosol] + Cu2+ [periplasm] + H2O [cytosol] => ADP [cytosol] + Cu2+ [cytosol] + H+ [cytosol] + phosphate [cytosol]

92. Copper export via ATPase, periplasmatic
   ATP [cytosol] + Cu2+ [cytosol] + H2O [cytosol] => ADP [cytosol] + Cu2+ [periplasm] + H+ [cytosol] + phosphate [cytosol]

93. Cytidine diffusion extracellular to periplasm
   Cytidine [extracellular space] <=> Cytidine [periplasm]

94. Cytidine Transport in via Proton Symport, Reversible, periplasmatic
   Cytidine [periplasm] + H+ [periplasm] <=> Cytidine [cytosol] + H+ [cytosol]

95. 2-deoxyadenosine diffusion extracellular to periplasm
   2-deoxyadenosine [extracellular space] <=> 2-deoxyadenosine [periplasm]

96. deoxyadenosine transport in via proton symport reversible, periplasmatic
   2-deoxyadenosine [periplasm] + H+ [periplasm] <=> 2-deoxyadenosine [cytosol] + H+ [cytosol]

97. Deoxycytidine diffusion extracellular to periplasm
   Deoxycytidine [extracellular space] <=> Deoxycytidine [periplasm]

98. deoxycytidine transport in via proton symport reversible, periplasmatic
   Deoxycytidine [periplasm] + H+ [periplasm] <=> Deoxycytidine [cytosol] + H+ [cytosol]

99. Deoxyguanosine diffusion extracellular to periplasm
   Deoxyguanosine [extracellular space] <=> Deoxyguanosine [periplasm]

100. deoxyguanosine transport in via proton symport, periplasmatic
   Deoxyguanosine [periplasm] + H+ [periplasm] => Deoxyguanosine [cytosol] + H+ [cytosol]

101. Deoxyinosine diffusion extracellular to periplasm
   Deoxyinosine [extracellular space] <=> Deoxyinosine [periplasm]

102. deoxyinosine transport in via proton symport, periplasmatic
   Deoxyinosine [periplasm] + H+ [periplasm] => Deoxyinosine [cytosol] + H+ [cytosol]

103. Dopamine transport out via proton symport, periplasmatic
   Dopamine [cytosol] + H+ [cytosol] => Dopamine [periplasm] + H+ [periplasm]

104. Dopamine diffusion extracellular to periplasm
   Dopamine [extracellular space] <=> Dopamine [periplasm]

105. 2-deoxy-D-ribose diffusion extracellular to periplasm
   2-deoxy-D-ribose [extracellular space] <=> 2-deoxy-D-ribose [periplasm]

106. Deoxyribose transport via ABC system, periplasmatic
   ATP [cytosol] + 2-deoxy-D-ribose [periplasm] + H2O [cytosol] => ADP [cytosol] + 2-deoxy-D-ribose [cytosol] + H+ [cytosol] + phosphate [cytosol]

107. Deoxyuridine diffusion extracellular to periplasm
   Deoxyuridine [extracellular space] <=> Deoxyuridine [periplasm]

108. deoxyuridine transport in via proton symport, periplasmatic
   Deoxyuridine [periplasm] + H+ [periplasm] => Deoxyuridine [cytosol] + H+ [cytosol]

109. etha[c] diffusion extracellular to periplasm
   Ethanolamine [extracellular space] <=> Ethanolamine [periplasm]

110. Ethanolamine transport in via proton symport, periplasmatic
   Ethanolamine [periplasm] + H+ [periplasm] => Ethanolamine [cytosol] + H+ [cytosol]

111. ethanol diffusion extracellular to periplasm
   Ethanol [extracellular space] <=> Ethanol [periplasm]

112. ethanol reversible transport via proton symport, periplasmatic
   Ethanol [periplasm] + H+ [periplasm] <=> Ethanol [cytosol] + H+ [cytosol]

113. Fe2+ diffusion extracellular to periplasm
   Fe2+ [extracellular space] <=> Fe2+ [periplasm]

114. iron (II) transport via ABC system, periplasmatic
   ATP [cytosol] + Fe2+ [periplasm] + H2O [cytosol] => ADP [cytosol] + Fe2+ [cytosol] + H+ [cytosol] + phosphate [cytosol]

115. Fe3+ diffusion extracellular to periplasm
   Fe3+ [extracellular space] <=> Fe3+ [periplasm]

116. iron (III) transport via ABC system, periplasmatic, EC 3.6.3.30
   ATP [cytosol] + Fe3+ [periplasm] + H2O [cytosol] => ADP [cytosol] + Fe3+ [cytosol] + H+ [cytosol] + phosphate [cytosol]

117. Formate diffusion extracellular to periplasm
   Formate [extracellular space] <=> Formate [periplasm]

118. formate transport via diffusion, periplasmatic
   Formate [periplasm] <=> Formate [cytosol]

119. D-Fructose diffusion extracellular to periplasm
   D-Fructose [extracellular space] <=> D-Fructose [periplasm]

120. D-fructose transport via PEP:Pyr PTS, periplasmatic
   D-Fructose [periplasm] + Phosphoenolpyruvate [cytosol] => D-Fructose 1-phosphate [cytosol] + Pyruvate [cytosol]

121. Fumarate diffusion extracellular to periplasm
   Fumarate [extracellular space] <=> Fumarate [periplasm]

122. fumarate irreversible transport via symport, periplasmatic
   Fumarate [periplasm] + H+ [periplasm] => Fumarate [cytosol] + H+ [cytosol]

123. galactitol diffusion extracellular to periplasm
   galactitol [extracellular space] <=> galactitol [periplasm]

124. Galactitol transport via PEP:Pyr PTS, periplasmatic
   galactitol [periplasm] + Phosphoenolpyruvate [cytosol] => Galactitol 1-phosphate [cytosol] + Pyruvate [cytosol]

125. galacturonate transport in via proton symport, periplasmatic
   D-Galacturonate [cytosol] + H+ [cytosol] <=> D-Galacturonate [periplasm] + H+ [periplasm]

126. D-Galacturonate diffusion extracellular to periplasm
   D-Galacturonate [extracellular space] <=> D-Galacturonate [periplasm]

127. D-Galactose diffusion extracellular to periplasm
   D-Galactose [extracellular space] <=> D-Galactose [periplasm]

128. D-galactose transport via ABC system, periplasmatic, EC 3.6.3.17
   ATP [cytosol] + D-Galactose [periplasm] + H2O [cytosol] => ADP [cytosol] + D-Galactose [cytosol] + H+ [cytosol] + phosphate [cytosol]

129. D-Glucosamine diffusion extracellular to periplasm
   D-Glucosamine [extracellular space] <=> D-Glucosamine [periplasm]

130. D-glucosamine transport via PEP:Pyr PTS, periplasmatic
   D-Glucosamine [periplasm] + Phosphoenolpyruvate [cytosol] => D-Glucosamine 6-phosphate [cytosol] + Pyruvate [cytosol]

131. D-gluconate diffusion extracellular to periplasm
   D-gluconate [extracellular space] <=> D-gluconate [periplasm]

132. D-gluconate transport via proton symport, reversible, periplasmatic
   D-gluconate [periplasm] + H+ [periplasm] <=> D-gluconate [cytosol] + H+ [cytosol]

133. D-glucuronate diffusion extracellular to periplasm
   D-glucuronate [extracellular space] <=> D-glucuronate [periplasm]

134. glucuronate transport in via proton symport, periplasmatic
   D-glucuronate [periplasm] + H+ [periplasm] <=> D-glucuronate [cytosol] + H+ [cytosol]

135. D-glucose diffusion extracellular to periplasm
   D-glucose [extracellular space] <=> D-glucose [periplasm]

136. D-glucose transport via ABC system, periplasmatic, EC 3.6.3.17
   ATP [cytosol] + D-glucose [periplasm] + H2O [cytosol] => ADP [cytosol] + D-glucose [cytosol] + H+ [cytosol] + phosphate [cytosol]

137. D-glucose transport via PEP:Pyr PTS, periplasmatic
   D-glucose [periplasm] + Phosphoenolpyruvate [cytosol] => D-Glucose 6-phosphate [cytosol] + Pyruvate [cytosol]

138. L-glutamate diffusion extracellular to periplasm
   L-glutamate [extracellular space] <=> L-glutamate [periplasm]

139. L-glutamate transport via ABC system, periplasmatic, EC 3.6.3.21
   ATP [cytosol] + L-glutamate [periplasm] + H2O [cytosol] => ADP [cytosol] + L-glutamate [cytosol] + H+ [cytosol] + phosphate [cytosol]

140. L-glutamate transport via proton symport, reversible, periplasmatic
   L-glutamate [periplasm] + H+ [periplasm] <=> L-glutamate [cytosol] + H+ [cytosol]

141. Major Facilitator (Mfs) Tcdb:2.A.18.6.3, periplasmatic
   L-glutamate [periplasm] + Sodium [periplasm] => L-glutamate [cytosol] + Sodium [cytosol]

142. Glycyl-L-asparagine diffusion extracellular to periplasm
   Glycyl-L-asparagine [extracellular space] <=> Glycyl-L-asparagine [periplasm]

143. Glycyl-L-asparagine transport via ABC system, periplasmatic
   ATP [cytosol] + Glycyl-L-asparagine [periplasm] + H2O [cytosol] => ADP [cytosol] + Glycyl-L-asparagine [cytosol] + H+ [cytosol] + phosphate [cytosol]

144. Glycyl-L-aspartate diffusion extracellular to periplasm
   Glycyl-L-aspartate [extracellular space] <=> Glycyl-L-aspartate [periplasm]

145. Glycyl-L-aspartate transport via ABC system, periplasmatic
   ATP [cytosol] + Glycyl-L-aspartate [periplasm] + H2O [cytosol] => ADP [cytosol] + Glycyl-L-aspartate [cytosol] + H+ [cytosol] + phosphate [cytosol]

146. glycine betaine diffusion extracellular to periplasm
   glycine betaine [extracellular space] <=> glycine betaine [periplasm]

147. Glycine betaine transport via ABC system, periplasmatic
   ATP [cytosol] + glycine betaine [periplasm] + H2O [cytosol] => ADP [cytosol] + glycine betaine [cytosol] + H+ [cytosol] + phosphate [cytosol]

148. Glycerol 3-phosphate diffusion extracellular to periplasm
   Glycerol 3-phosphate [extracellular space] <=> Glycerol 3-phosphate [periplasm]

149. sn-Glycerol 3-phosphate transport via ABC system, periplasmatic, EC 3.6.3.20
   ATP [cytosol] + Glycerol 3-phosphate [periplasm] + H2O [cytosol] => ADP [cytosol] + Glycerol 3-phosphate [cytosol] + H+ [cytosol] + phosphate [cytosol]

150. glycerol-3-phosphate transport in via proton symport, periplasmatic
   Glycerol 3-phosphate [periplasm] + H+ [periplasm] <=> Glycerol 3-phosphate [cytosol] + H+ [cytosol]

151. Gly-Cys diffusion extracellular to periplasm
   Gly-Cys [extracellular space] <=> Gly-Cys [periplasm]

152. Gly-Cys ABC transporter, periplasmatic
   ATP [cytosol] + Gly-Cys [periplasm] + H2O [cytosol] => ADP [cytosol] + Gly-Cys [cytosol] + H+ [cytosol] + phosphate [cytosol]

153. Glycerol diffusion extracellular to periplasm
   Glycerol [extracellular space] <=> Glycerol [periplasm]

154. Glycerol Transport via Channel, periplasmatic
   Glycerol [cytosol] <=> Glycerol [periplasm]

155. Glycyl-L-glutamine diffusion extracellular to periplasm
   Glycyl-L-glutamine [extracellular space] <=> Glycyl-L-glutamine [periplasm]

156. Glycyl-L-glutamine transport via ABC system, periplasmatic
   ATP [cytosol] + Glycyl-L-glutamine [periplasm] + H2O [cytosol] => ADP [cytosol] + Glycyl-L-glutamine [cytosol] + H+ [cytosol] + phosphate [cytosol]

Subsystem: Transport, periplasmatic